Nucleotide interconversion in Salmonella enterica subsp enterica serovar Enteritidis str 81 2625
Subsystem of AGORA2 Salmonella enterica subsp enterica serovar Enteritidis str 81 2625, a genome-scale metabolic model of Salmonella enterica subsp enterica serovar Enteritidis str 81 2625, version 2.01. It holds 75 reactions and 43 genes.

- 2,3-cyclic UMP(1-) + Water -> 3-UMP(2-) + proton in the cytosol. 2,3-Cyclic UMP 3-nucleotidohydrolase (EC 3.1.4.16), encoded by SEEE2625_RS35785.
- 2,3-Cyclic CMP + Water -> 3-cmp + proton in the cytosol. 2,3-Cyclic CMP 3-nucleotidohydrolase (EC 3.1.4.16), encoded by SEEE2625_RS35785.
- 2,3-Cyclic AMP + Water -> 3-AMP(2-) + proton in the cytosol. 2,3-Cyclic AMP 3-nucleotidohydrolase (EC 3.1.4.16), encoded by SEEE2625_RS35785.
- 2,3-Cyclic GMP + Water -> 3-GMP + proton in the cytosol. 2,3-Cyclic GMP 3-nucleotidohydrolase (EC 3.1.4.16), encoded by SEEE2625_RS35785.
- AMP + ATP <-> 2 ADP in the cytosol. Adenylate Kinase (EC 2.7.4.3), encoded by 1079475.3.3532_17.peg.
- AMP + triphosphate(5-) <-> ADP + Diphosphate in the cytosol. adenylate kinase (Inorganic triphosphate) (EC 2.7.4.3), encoded by SEEE2625_RS40935.
- AMP + GTP <-> ADP + GDP in the cytosol. Adentylate Kinase (GTP) (EC 2.7.4.10, 2.7.4.4), encoded by 1079475.3.3532_17.peg.
- ATP -> 3,5-cyclic AMP(1-) + Diphosphate in the cytosol. Adenylate Cyclase (EC 4.6.1.1), encoded by (SEEE2625_RS46380 or SEEE2625_RS36990) or (SEEE2625_RS46380 or SEEE2625_RS36990).
- ADPribose + Water -> AMP + 2 proton + alpha-D-Ribose 5-phosphate in the cytosol. ADPribose Diphosphatase (EC 3.6.1.13), encoded by SEEE2625_RS43530.
- AMP + Water -> Adenine + alpha-D-Ribose 5-phosphate in the cytosol. AMP nucleosidase (EC 3.2.2.4), encoded by SEEE2625_RS24850.
- Adenosine + hydrogenphosphate <-> Adenine + alpha-D-Ribose 1-phosphate in the cytosol. Purine-Nucleoside Phosphorylase (Adenosine) (EC 2.4.2.1), encoded by SEEE2625_RS29795 or SEEE2625_RS44385.
- hydrogenphosphate + xanthosine <-> alpha-D-Ribose 1-phosphate + Xanthine in the cytosol. Purine-Nucleoside Phosphorylase (Xanthosine) (EC 2.4.2.-, 2.4.2.1), encoded by SEEE2625_RS29795 or SEEE2625_RS44385.
- P(1),P(4)-bis(5-adenosyl) tetraphosphate(4-) + Water -> 2 ADP + 2 proton in the cytosol. Ap4A hydrolase (EC 3.6.1.41), encoded by SEEE2625_RS31005.
- Water + adenosine 3,5-bismonophosphate(4-) -> AMP + hydrogenphosphate in the cytosol. 3, 5-Bisphosphate Nucleotidase (EC 3.1.3.7, 3.1.3.97), encoded by SEEE2625_RS35780.
- ATP + Cytidine -> ADP + CMP + proton in the cytosol. ATPcytidine 5-Phosphotransferase (EC 2.7.1.213, 2.7.1.48), encoded by SEEE2625_RS44050.
- Cytidine + GTP -> CMP + GDP + proton in the cytosol. cytidine kinase (GTP) (EC 2.7.1.213, 2.7.1.48), encoded by SEEE2625_RS44050.
- ATP + CMP <-> ADP + CDP in the cytosol. Cytidylate Kinase (CMP) (EC 2.7.4.14, 2.7.4.25), encoded by SEEE2625_RS28540.
- AMP + CTP <-> ADP + CDP in the cytosol. adenylate kinase (CTP), encoded by 1079475.3.3532_17.peg.
- ATP + CDP <-> ADP + CTP in the cytosol. Nucleoside-Diphosphate Kinase (ATP:CDP) (EC 2.7.4.6), encoded by SEEE2625_RS25625.
- CTP + Water + proton -> Ammonium + UTP in the cytosol. dCTP deaminase (EC 3.5.4.13), encoded by SEEE2625_RS44045.
- ATP + Ammonium + UTP -> ADP + CTP + 2 proton + hydrogenphosphate in the cytosol. CTP Synthase (NH3) (EC 6.3.4.2), encoded by SEEE2625_RS39820.
- CTP + Reduced thioredoxin -> dCTP + Water + Oxidized thioredoxin in the cytosol. ribonucleoside-triphosphate reductase (CTP) (EC 1.17.4.2), encoded by SEEE2625_RS35640.
- AMP + dCTP <-> ADP + dCDP in the cytosol. adenylate kinase (dCTP), encoded by 1079475.3.3532_17.peg.
- ATP + dCMP <-> ADP + dCDP in the cytosol. Cytidylate Kinase (dCMP) (EC 2.7.4.13, 2.7.4.14, 2.7.4.25), encoded by SEEE2625_RS28540.
- ATP + dCDP <-> ADP + dCTP in the cytosol. Nucleoside-Diphosphate Kinase (ATP:dCDP) (EC 2.7.4.6), encoded by SEEE2625_RS25625.
- dCTP + Water + proton -> dUTP + Ammonium in the cytosol. dCTP deaminase (EC 3.5.4.13), encoded by SEEE2625_RS44045.
- AMP + dUTP <-> ADP + dUDP in the cytosol. adenylate kinase (dUTP), encoded by 1079475.3.3532_17.peg.
- ATP + dUDP <-> ADP + dUTP in the cytosol. Nucleoside-Diphosphate Kinase (ATP:dUDP) (EC 2.7.4.6), encoded by SEEE2625_RS25625.
- Cytidine + UTP -> CMP + proton + UDP in the cytosol. UTPcytidine 5-phosphotransferase (EC 2.7.1.48), encoded by SEEE2625_RS44050.
- ATP + UDP <-> ADP + UTP in the cytosol. Nucleoside-Diphosphate Kinase (ATP:UDP) (EC 2.7.4.6), encoded by 1079475.3.207_16.peg.
- Reduced thioredoxin + UTP -> dUTP + Water + Oxidized thioredoxin in the cytosol. ribonucleoside-triphosphate reductase (UTP) (EC 1.17.4.2), encoded by SEEE2625_RS35640.
- AMP + UTP <-> ADP + UDP in the cytosol. Uridine triphosphate:AMP phosphotransferase (EC 2.7.4.10), encoded by 1079475.3.3532_17.peg.
- CDP + Reduced thioredoxin -> dCDP + Water + Oxidized thioredoxin in the cytosol. Ribonucleoside-Diphosphate Reductase (CDP) (EC 1.17.4.1), encoded by SEEE2625_RS34680 or (SEEE2625_RS45310 and SEEE2625_RS45305 and SEEE2625_RS45315) or SEEE2625_RS34675.
- ATP + dGMP <-> ADP + dGDP in the cytosol. Deoxyguanylate Kinase (dGMP:ATP) (EC 2.7.4.12, 2.7.4.13, 2.7.4.8), encoded by SEEE2625_RS41940.
- AMP + dGTP <-> ADP + dGDP in the cytosol. adenylate kinase (dGTP), encoded by 1079475.3.3532_17.peg.
- ATP + dGDP <-> ADP + dGTP in the cytosol. Nucleoside-Diphosphate Kinase (ATP:dGDP) (EC 2.7.4.6), encoded by SEEE2625_RS25625.
- ATP + Deoxyuridine -> ADP + dUMP + proton in the cytosol. Deoxyuridine Kinase (ATP:Deoxyuridine) (EC 2.7.1.145, 2.7.1.21), encoded by SEEE2625_RS31450.
- dUMP + 5,10-Methylenetetrahydrofolate -> 7,8-Dihydrofolate + dTMP in the cytosol. Thymidylate Synthase (EC 2.1.1.45), encoded by 1079475.3.3352_20.peg.
- ATP + dTMP -> ADP + dTDP in the cytosol. DTMP Kinase (EC 2.7.4.12, 2.7.4.13, 2.7.4.9), encoded by SEEE2625_RS32935.
- AMP + dTTP <-> ADP + dTDP in the cytosol. adenylate kinase (dTTP), encoded by 1079475.3.3532_17.peg.
- ATP + dTDP <-> ADP + dTTP in the cytosol. Nucleoside-Diphosphate Kinase (ATP:dTDP) (EC 2.7.4.6), encoded by SEEE2625_RS25625.
- Deoxyuridine + hydrogenphosphate <-> 2-Deoxy-D-ribose 1-phosphate + uracil in the cytosol. Deoxyuridine Phosphorylase (EC 2.4.2.1, 2.4.2.2, 2.4.2.3, 2.4.2.4), encoded by SEEE2625_RS29795.
- Guanosine 3-diphosphate 5-triphosphate + Water -> proton + hydrogenphosphate + Guanosine 3,5-bis(diphosphate) in the cytosol. guanosine-5-triphosphate,3-diphosphate diphosphatase (EC 3.6.1.40), encoded by SEEE2625_RS36865.
- Water + Guanosine 3,5-bis(diphosphate) -> GDP + Diphosphate in the cytosol. guanosine-3,5-bis(diphosphate) 3-diphosphatase (EC 3.1.7.2), encoded by SEEE2625_RS39865 or SEEE2625_RS41930.
- Water + Inosine -> Hypoxanthine + D-ribose in the cytosol. Inosine hydrolase (EC 3.2.2.8), encoded by SEEE2625_RS29415.
- ATP + GDP <-> ADP + GTP in the cytosol. Nucleoside-Diphosphate Kinase (ATP:GDP) (EC 2.7.4.6), encoded by SEEE2625_RS25625.
- dAMP(2-) + Water -> 2-deoxyadenosine + hydrogenphosphate in the cytosol. 5-Nucleotidase (dAMP) (EC 3.1.3.5, 3.1.3.89), encoded by SEEE2625_RS29510 or SEEE2625_RS40905 or SEEE2625_RS26580.
- 2-deoxyadenosine + Water + proton -> Deoxyinosine + Ammonium in the cytosol. Deoxyadenosine Deaminase (EC 3.5.4.4), encoded by SEEE2625_RS25700.
- AMP + Water -> Adenosine + hydrogenphosphate in the cytosol. 5-Nucleotidase (AMP) (EC 3.1.3.5), encoded by SEEE2625_RS26580 or SEEE2625_RS40905 or SEEE2625_RS29510.
- dGMP + Water -> Deoxyguanosine + hydrogenphosphate in the cytosol. 5-Nucleotidase (dGMP) (EC 3.1.3.5, 3.1.3.89), encoded by SEEE2625_RS26580 or SEEE2625_RS40905 or SEEE2625_RS29510.
- ADP + Reduced thioredoxin -> dADP + Water + Oxidized thioredoxin in the cytosol. Ribonucleoside-Diphosphate Reductase (ADP) (EC 1.17.4.1), encoded by SEEE2625_RS34680 or (SEEE2625_RS45315 and SEEE2625_RS45305 and SEEE2625_RS45310) or SEEE2625_RS34675.
- AMP + dATP <-> ADP + dADP in the cytosol. adenylate kinase (dATP), encoded by 1079475.3.3532_17.peg.
- dATP + GMP <-> dADP + GDP in the cytosol. guanylate kinase (GMPdATP) (EC 2.7.4.8), encoded by SEEE2625_RS41940.
- ATP + dADP <-> ADP + dATP in the cytosol. Nucleoside-Diphosphate Kinase (ATP:dADP) (EC 2.7.4.6), encoded by SEEE2625_RS25625.
- ATP + dAMP(2-) <-> ADP + dADP in the cytosol. ATP:AMP Phosphotransferase Ec:2.7.4.11, encoded by SEEE2625_RS40935.
- GDP + Reduced thioredoxin -> dGDP + Water + Oxidized thioredoxin in the cytosol. Ribonucleoside-Diphosphate Reductase (GDP) (EC 1.17.4.1), encoded by SEEE2625_RS34680 or (SEEE2625_RS45305 and SEEE2625_RS45315 and SEEE2625_RS45310) or SEEE2625_RS34675.
- Reduced thioredoxin + UDP -> dUDP + Water + Oxidized thioredoxin in the cytosol. Ribonucleoside-Diphosphate Reductase (UDP) (EC 1.17.4.1), encoded by SEEE2625_RS34680 or (SEEE2625_RS45310 and SEEE2625_RS45315 and SEEE2625_RS45305) or SEEE2625_RS34675.
- ATP + Reduced thioredoxin -> dATP + Water + Oxidized thioredoxin in the cytosol. ribonucleoside-triphosphate reductase (ATP) (EC 1.17.4.2), encoded by SEEE2625_RS35640.
- GTP + Reduced thioredoxin -> dGTP + Water + Oxidized thioredoxin in the cytosol. ribonucleoside-triphosphate reductase (GTP) (EC 1.17.4.2), encoded by SEEE2625_RS35640.
- ATP + proton + sulfate -> 5-adenylyl sulfate(2-) + Diphosphate in the cytosol. Sulfate Adenylyltransferase (EC 2.7.7.4), encoded by 1079475.3.4600_9.peg or 1079475.3.4601_10.peg.
- 5-adenylyl sulfate(2-) + ATP -> ADP + proton + Phosphoadenosine phosphosulfate in the cytosol. Adenylyl-Sulfate Kinase (EC 2.7.1.25), encoded by 1079475.3.4599.peg.
- ATP + Thymidine -> ADP + dTMP + proton in the cytosol. Thymidine Kinase (ATP:Thymidine) (EC 2.7.1.145, 2.7.1.21), encoded by SEEE2625_RS31450.
- ATP + UMP -> ADP + UDP in the cytosol. uridylate kinase (UMP) (EC 2.7.4.22), no gene assigned.
- L-aspartate + GTP + IMP -> N6-(1,2-Dicarboxyethyl)-AMP + GDP + 2 proton + hydrogenphosphate in the cytosol. Adenylosuccinate Synthase (EC 6.3.4.4), encoded by 1079475.3.2450.peg.
- Cytidine + ITP(3-) -> CMP + proton + IDP(3-) in the cytosol. ITPcytidine 5-phosphotransferase (EC 2.7.4.14), encoded by SEEE2625_RS28540.
- ATP + IDP(3-) <-> ADP + ITP(3-) in the cytosol. Nucleoside-Diphosphate Kinase (ATP:IDP) (EC 2.7.4.6), encoded by SEEE2625_RS25625.
- ATP + GMP <-> ADP + GDP in the cytosol. Guanylate Kinase (GMP:ATP) (EC 2.7.4.8), encoded by SEEE2625_RS41940.
- GMP + 2 proton + Nicotinamide adenine dinucleotide phosphate - reduced -> IMP + Nicotinamide adenine dinucleotide phosphate + Ammonium in the cytosol. GMP Reductase (EC 1.7.1.7), encoded by 1079475.3.1328.peg.
- Water + IMP + Nicotinamide adenine dinucleotide -> proton + Nicotinamide adenine dinucleotide - reduced + Xanthosine 5-phosphate in the cytosol. IMP Dehydrogenase (EC 1.1.1.205), encoded by 1079475.3.117_19.peg.
- ATP + L-glutamine + Water + Xanthosine 5-phosphate -> AMP + L-glutamate + GMP + 2 proton + Diphosphate in the cytosol. GMP Synthase (EC 6.3.5.2), encoded by 1079475.3.116_17.peg.
- GMP + Water -> Guanosine + hydrogenphosphate in the cytosol. 5-Nucleotidase (GMP) (EC 3.1.3.5), encoded by SEEE2625_RS29510 or SEEE2625_RS40905 or SEEE2625_RS26580.
- Guanosine + Water -> Guanine + D-ribose in the cytosol. Guanosine ribohydrolase (EC 3.2.2.1), encoded by SEEE2625_RS29415.
- ATP + Guanosine -> ADP + GMP + proton in the cytosol. guanosine kinase (EC 2.7.1.73), encoded by SEEE2625_RS40920.
- Water + Xanthosine 5-phosphate -> hydrogenphosphate + xanthosine in the cytosol. 5-Nucleotidase (XMP) (EC 3.1.3.5), encoded by SEEE2625_RS40905 or SEEE2625_RS29510 or SEEE2625_RS26580.
- Water + xanthosine -> D-ribose + Xanthine in the cytosol. Xanthosine hydrolase (EC 3.2.2.8), encoded by SEEE2625_RS29415.

Genes: SEEE2625_RS35785, 1079475.3.3532_17.peg, SEEE2625_RS40935, SEEE2625_RS46380, SEEE2625_RS36990, SEEE2625_RS43530, 1079475.3.4599.peg, 1079475.3.2450.peg, SEEE2625_RS24850, SEEE2625_RS31005, SEEE2625_RS35780, SEEE2625_RS39820, SEEE2625_RS44050, SEEE2625_RS28540, SEEE2625_RS25700, SEEE2625_RS44045, SEEE2625_RS41940, SEEE2625_RS32935, SEEE2625_RS31450, SEEE2625_RS29795, 1079475.3.1328.peg, 1079475.3.116_17.peg, SEEE2625_RS29415, SEEE2625_RS40920, SEEE2625_RS36865, 1079475.3.117_19.peg, SEEE2625_RS25625, 1079475.3.207_16.peg, SEEE2625_RS40905, SEEE2625_RS29510, SEEE2625_RS26580, SEEE2625_RS39865, SEEE2625_RS41930, SEEE2625_RS44385, SEEE2625_RS34680, SEEE2625_RS45315, SEEE2625_RS45305, SEEE2625_RS45310, SEEE2625_RS34675, SEEE2625_RS35640, 1079475.3.4600_9.peg, 1079475.3.4601_10.peg, 1079475.3.3352_20.peg